One subsystem of Path2Models BMID000000142209, a genome-scale metabolic model of Shimwellia blattae (strain ATCC 29907 / DSM 4481 / JCM 1650 / NBRC 105725 / CDC 9005-74): 2 reactions and 3 genes.
The model assigns no subsystems; reactions are grouped by the KEGG pathway of their KEGG reaction, so a group may be only a fragment of its pathway. Arrows are two-way because the pipeline did not curate directions.

1. 3-hydroxy-5-methylhex-4-enoyl-CoA:NAD+ oxidoreductase, EC 1.1.1.35
   H(+) + NADH(2-) + 5-methyl-3-oxo-4-hexenoyl-CoA <=> 3-hydroxy-5-methylhex-4-enoyl-CoA + NAD(+)  (intracellular)
   Genes: EBL_c12140 or EBL_c37460
   KEGG R08094

2. 3-hydroxy-5-methylhex-4-enoyl-CoA hydro-lyase, EC 4.2.1.-, 4.2.1.17
   H2O + (2E)-5-methylhexa-2,4-dienoyl-CoA <=> 3-hydroxy-5-methylhex-4-enoyl-CoA  (intracellular)
   Genes: EBL_c12140 or EBL_c16610 or EBL_c37460
   KEGG R08093

Subsystem: Geraniol degradation